Pathway: Amino sugar and nucleotide sugar metabolism - Streptomyces sp. YIM 121038
KEGG pathway styi00520
Organism: Streptomyces sp. YIM 121038 (Prokaryotes > Bacteria > Actinomycetota > Streptomyces)
The steps and any description are KEGG's general ones. This genome's genes are matched to them by orthology.
Class: Metabolism > Glycan biosynthesis and metabolism

[UDP-MurNAc biosynthesis, Fru-6P => UDP-MurNAc (module M00995, complete in this genome)]
1) D-Fructose 6-phosphate => D-Glucosamine 6-phosphate. L-Glutamine + D-Fructose 6-phosphate <=> L-Glutamate + D-Glucosamine 6-phosphate (R00768, EC 2.6.1.16). Catalysed by glutamine---fructose-6-phosphate transaminase (isomerizing): glmS1 (C9F11_15435), glmS3 (C9F11_27075).
2) D-Glucosamine 6-phosphate <=> alpha-D-Glucosamine 1-phosphate. alpha-D-Glucosamine 1-phosphate <=> D-Glucosamine 6-phosphate (R02060, EC 5.4.2.10). Catalysed by phosphoglucosamine mutase: glmM (C9F11_24805).
3) alpha-D-Glucosamine 1-phosphate => N-Acetyl-alpha-D-glucosamine 1-phosphate. Acetyl-CoA + alpha-D-Glucosamine 1-phosphate <=> CoA + N-Acetyl-alpha-D-glucosamine 1-phosphate (R05332, EC 2.3.1.157). Catalysed by bifunctional UDP-N-acetylglucosamine pyrophosphorylase / glucosamine-1-phosphate N-acetyltransferase: glmU (C9F11_17260).
4) N-Acetyl-alpha-D-glucosamine 1-phosphate => UDP-N-acetyl-alpha-D-glucosamine. UTP + N-Acetyl-alpha-D-glucosamine 1-phosphate <=> Diphosphate + UDP-N-acetyl-alpha-D-glucosamine (R00416, EC 2.7.7.23). Catalysed by bifunctional UDP-N-acetylglucosamine pyrophosphorylase / glucosamine-1-phosphate N-acetyltransferase: glmU.
5) UDP-N-acetyl-alpha-D-glucosamine => UDP-N-acetyl-3-(1-carboxyvinyl)-D-glucosamine. Phosphoenolpyruvate + UDP-N-acetyl-alpha-D-glucosamine <=> UDP-N-acetyl-3-(1-carboxyvinyl)-D-glucosamine + Orthophosphate (R00660, EC 2.5.1.7). Catalysed by UDP-N-acetylglucosamine 1-carboxyvinyltransferase: murAA1 (C9F11_16295), murAA2 (C9F11_30470).
6) UDP-N-acetyl-3-(1-carboxyvinyl)-D-glucosamine => UDP-N-acetylmuramate. UDP-N-acetylmuramate + NAD+ <=> UDP-N-acetyl-3-(1-carboxyvinyl)-D-glucosamine + NADH + H+ (R03191, EC 1.3.1.98). Catalysed by UDP-N-acetylmuramate dehydrogenase: murB (C9F11_24520). Alternatively: UDP-N-acetylmuramate + NADP+ <=> UDP-N-acetyl-3-(1-carboxyvinyl)-D-glucosamine + NADPH + H+ (R03192, EC 1.3.1.98). Catalysed by UDP-N-acetylmuramate dehydrogenase: murB.

[GDP-Man biosynthesis, Fru-6P => GDP-Man (module M01000, complete in this genome)]
1) D-Fructose 6-phosphate <=> D-Mannose 6-phosphate. D-Mannose 6-phosphate <=> D-Fructose 6-phosphate (R00772, EC 5.3.1.8). Catalysed by mannose-6-phosphate isomerase: manA (C9F11_16775).
2) D-Mannose 6-phosphate <=> D-Mannose 1-phosphate (R01818, EC 5.4.2.8). Catalysed by phosphomannomutase: algC1 (C9F11_00400), algC2 (C9F11_16790), C9F11_25750, algC3 (C9F11_42280); mannose-1-phosphate guanylyltransferase / phosphomannomutase: hddC1 (C9F11_00490), hddC2 (C9F11_07190), hddC5 (C9F11_42190).
3) D-Mannose 1-phosphate <=> GDP-mannose. GTP + D-Mannose 1-phosphate <=> Diphosphate + GDP-mannose (R00885, EC 2.7.7.13). Catalysed by mannose-1-phosphate guanylyltransferase: hddC3 (C9F11_16845); mannose-1-phosphate guanylyltransferase / phosphomannomutase: hddC1, hddC2, hddC5.

[UDP-Gal biosynthesis, Gal => UDP-Gal (module M00554, complete in this genome)]
1) alpha-D-Galactose => alpha-D-Galactose 1-phosphate. ATP + alpha-D-Galactose <=> ADP + alpha-D-Galactose 1-phosphate (R01092, EC 2.7.1.6). Catalysed by galactokinase: galK (C9F11_17325).
2) alpha-D-Galactose 1-phosphate <=> UDP-alpha-D-galactose. UDP-glucose + alpha-D-Galactose 1-phosphate <=> D-Glucose 1-phosphate + UDP-alpha-D-galactose (R00955, EC 2.7.7.12). Catalysed by UDPglucose--hexose-1-phosphate uridylyltransferase: galT (C9F11_17335).

[UDP-Glc biosynthesis, Glc => UDP-Glc (module M00549, partly present)]
1) alpha-D-Glucose => alpha-D-Glucose 6-phosphate. ATP + alpha-D-Glucose <=> ADP + alpha-D-Glucose 6-phosphate (R01786, EC 2.7.1.2). Catalysed by glucokinase: glkA1 (C9F11_11945), glkA2 (C9F11_18850), glkA3 (C9F11_31915), nanK (C9F11_37150), glkA5 (C9F11_38875). Alternatively: Polyphosphate + alpha-D-Glucose <=> Polyphosphate + alpha-D-Glucose 6-phosphate (R02189, EC 2.7.1.63). Catalysed by polyphosphate glucokinase: ppgK (C9F11_26285).
2) alpha-D-Glucose 6-phosphate <=> D-Glucose 1-phosphate. Reaction R00959. No gene is listed for this step.
3) D-Glucose 1-phosphate <=> UDP-glucose. UTP + D-Glucose 1-phosphate <=> Diphosphate + UDP-glucose (R00289, EC 2.7.7.9). Catalysed by UTP--glucose-1-phosphate uridylyltransferase: gtaB1 (C9F11_00425), gtaB2 (C9F11_17565), gtaB3 (C9F11_42255).

[Further reactions]
- 1,6-Anhydro-N-acetyl-beta-muramate => N-Acetylmuramic acid 6-phosphate. ATP + 1,6-Anhydro-N-acetyl-beta-muramate + H2O <=> ADP + N-Acetylmuramic acid 6-phosphate (R12755, EC 2.7.1.170). Catalysed by anhydro-N-acetylmuramic acid kinase: anmK (C9F11_32900).
- UDP-glucose => UDP-glucuronate. UDP-glucose + H2O + 2 NAD+ <=> UDP-glucuronate + 2 NADH + 2 H+ (R00286, EC 1.1.1.22). Catalysed by UDPglucose 6-dehydrogenase: ywqF (C9F11_16900).
- UDP-glucose <=> UDP-alpha-D-galactose (R00291, EC 5.1.3.2). Catalysed by UDP-glucose 4-epimerase: strE1 (C9F11_01805), galE2 (C9F11_16545), galE3 (C9F11_17330), galE4 (C9F11_23605), galE5 (C9F11_33280), fcf1 (C9F11_35925).
- D-Glucosamine 6-phosphate => D-Fructose 6-phosphate. D-Glucosamine 6-phosphate + H2O <=> D-Fructose 6-phosphate + Ammonia (R00765, EC 3.5.99.6). Catalysed by glucosamine-6-phosphate deaminase: nagB (C9F11_27070).
- UDP-N-acetyl-alpha-D-glucosamine <=> UDP-N-acetyl-D-mannosamine (R00420, EC 5.1.3.14). Catalysed by UDP-N-acetylglucosamine 2-epimerase (non-hydrolysing): mnaA1 (C9F11_00395), wbpI (C9F11_14620), mnaA2 (C9F11_42285).
- Chitin => N-Acetyl-D-glucosamine. Chitin + H2O <=> N-Acetyl-D-glucosamine + Chitin (R01206, EC 3.2.1.14). Catalysed by chitinase: chiC (C9F11_07485), endo_I1 (C9F11_07600), chtA1 (C9F11_25735), chtA2 (C9F11_27810).
- N-Acetyl-D-glucosamine 6-phosphate => D-Glucosamine 6-phosphate. N-Acetyl-D-glucosamine 6-phosphate + H2O <=> D-Glucosamine 6-phosphate + Acetate (R02059, EC 3.5.1.25). Catalysed by N-acetylglucosamine-6-phosphate deacetylase: nagA (C9F11_18855).
- N-Acetyl-D-glucosamine => N-Acetyl-D-glucosamine 6-phosphate. Protein N(pi)-phospho-L-histidine + N-Acetyl-D-glucosamine <=> Protein histidine + N-Acetyl-D-glucosamine 6-phosphate (R05199, EC 2.7.1.193). Catalysed by sugar PTS system EIIA component: crr (C9F11_07215); N-acetylglucosamine PTS system EIICBA or EIICB component: glcB (C9F11_16005), ptsG2 (C9F11_16010).
- Chitosan => D-Glucosaminide. Chitosan + H2O <=> D-Glucosaminide + Chitosan (R02833, EC 3.2.1.132). Catalysed by chitosanase: csn1 (C9F11_11400).
- Chitin => Chitobiose. Chitin + H2O <=> Chitobiose + Chitin (R02334, EC 3.2.1.14). Catalysed by chitinase: chiC, endo_I1, chtA1, chtA2.
- Chitobiose => N-Acetyl-D-glucosamine. Chitobiose + H2O <=> 2 N-Acetyl-D-glucosamine (R00022, EC 3.2.1.52). Catalysed by beta-N-acetylhexosaminidase: ybbD1 (C9F11_15310), ybbD2 (C9F11_27065), ybbD3 (C9F11_32760), ybbD4 (C9F11_35715); hexosaminidase: C9F11_15420, exo_I1 (C9F11_16270), exo_I2 (C9F11_25490).
- N-Acetylmuramic acid 6-phosphate <=> N-Acetyl-D-glucosamine 6-phosphate. (R)-Lactate + N-Acetyl-D-glucosamine 6-phosphate <=> N-Acetylmuramic acid 6-phosphate + H2O (R08555, EC 4.2.1.126). Catalysed by N-acetylmuramic acid 6-phosphate etherase: murQ (C9F11_18770).
- N-Acetylmuramate => N-Acetylmuramic acid 6-phosphate. N-Acetylmuramate + Protein N(pi)-phospho-L-histidine <=> N-Acetylmuramic acid 6-phosphate + Protein histidine (R08559, EC 2.7.1.192). Catalysed by sugar PTS system EIIA component: crr.
- alpha-D-Glucose 6-phosphate <=> beta-D-Fructose 6-phosphate (R02740, EC 5.3.1.9). Catalysed by glucose-6-phosphate isomerase: pgi1 (C9F11_10845), pgi2 (C9F11_39140).
- alpha-D-Glucose 6-phosphate <=> D-Fructose 6-phosphate (R13199, EC 5.3.1.9). Catalysed by glucose-6-phosphate isomerase: pgi1, pgi2.
- D-Glucose 1-phosphate <=> ADP-glucose. ATP + D-Glucose 1-phosphate <=> Diphosphate + ADP-glucose (R00948, EC 2.7.7.27). Catalysed by glucose-1-phosphate adenylyltransferase: glgC (C9F11_34320).
- D-Glucose 1-phosphate <=> CDP-glucose. CTP + D-Glucose 1-phosphate <=> Diphosphate + CDP-glucose (R00956, EC 2.7.7.33). Catalysed by glucose-1-phosphate cytidylyltransferase: rfbF1 (C9F11_00655).
- D-Glucose 1-phosphate => dTDP-glucose. dTTP + D-Glucose 1-phosphate <=> Diphosphate + dTDP-glucose (R02328, EC 2.7.7.24). Catalysed by glucose-1-phosphate thymidylyltransferase: rmlA (C9F11_35915).
- GDP-mannose => GDP-D-mannuronate. GDP-mannose + H2O + 2 NAD+ <=> GDP-D-mannuronate + 2 NADH + 2 H+ (R00880, EC 1.1.1.132). Catalysed by GDP-mannose 6-dehydrogenase: algD (C9F11_00600).
- D-Fructose => D-Fructose 6-phosphate. ATP + D-Fructose <=> ADP + D-Fructose 6-phosphate (R00760, EC 2.7.1.4). Catalysed by fructokinase: kdgK1 (C9F11_10920).
- D-Glucose => alpha-D-Glucose 6-phosphate. Protein N(pi)-phospho-L-histidine + D-Glucose <=> Protein histidine + alpha-D-Glucose 6-phosphate (R02738, EC 2.7.1.199). Catalysed by sugar PTS system EIIA component: crr.

[Modules complete in this genome]
- UDP-Gal biosynthesis, Gal => UDP-Gal (M00554)
- UDP-GlcNAc biosynthesis, prokaryotes, Fru-6P => UDP-GlcNAc (M00909)
- UDP-MurNAc biosynthesis, Fru-6P => UDP-MurNAc (M00995)
- GDP-Man biosynthesis, Fru-6P => GDP-Man (M01000)
